Exchange and demand reactions in Achromobacter xylosoxidans
Subsystem of Achromobacter xylosoxidans GCA_022488545.1 (cristalzucsd/Achromobacter_xylosoxidans), a genome-scale metabolic model of Achromobacter xylosoxidans. It holds 356 reactions.

Boundary reactions, extracellular, both ways: Phosphate; CO2; Iron (Fe3+); H+; Manganese; Succinate; Fe2+; Zinc; Magnesium; Calcium; Nickel; Copper; Selenate; Co2+; H2O; Molybdate; Sulfate; Ammonium; Potassium; Sodium; Chloride; O2; Tungstate; Selenite.

Boundary reactions, extracellular, leaves the system: L-Methionine; L-Methionine Sulfoxide; N-Acetyl-D-glucosamine; Cellobiose; L-Carnitine; Hypoxanthine; L-Isoleucine; Choline; L-Lactate; L-Leucine; D-Gluconate; Nitrate; Ornithine; L-Glutamine; L-Proline; Glycerol; D-Mannose; Adenine; 4-Aminobutanoate; Acetate; 2-Oxoglutarate; L-Alanine; L-Arginine; L-Aspartate; Pyruvate; Thymidine; D-Ribose; L-Tyrosine; Cytidine; Deoxycytidine; Fumarate; D-Sorbitol; L-Glutamate; Guanine; Biotin; Putrescine; Spermidine; Thymine; Xanthosine; D-Glucose; Allantoin; Uracil; L-Valine; Xanthine; Deoxyguanosine; L-Arabinose; D-Fructose; D-Galactose; D-Xylose; Deoxyuridine; Formate; Glycine; Hydrogen; L-Lysine; L-Serine; Thiamin; L-Tryptophan; Deoxyinosine; FMN; Oxidized glutathione; Trimethylamine N-oxide; Acetaldehyde; Melibiose; Sucrose; Trehalose; Hexadecenoate (n-C16:1); D-Lactate; Tetradecenoate (n-C14:1); Hydrogen sulfide; Reduced glutathione; Meso-2,6-Diaminoheptanedioate; N-Acetylneuraminate; AMP; Dihydroxyacetone; L-Fucose; D-Methionine; L-tartrate; Taurine; Maltopentaose; D-Glyceraldehyde; D-Glucuronate; NMN; Urea; D-Fructose 6-phosphate; L-Rhamnose; Tetradecanoate (n-C14:0); Glycolate; D-Glucose 6-phosphate; 2-Dehydro-3-deoxy-D-gluconate; S-Methyl-L-methionine; D-Galactarate; L-Idonate; Indole; 3-hydroxycinnamic acid; Acetoacetate; N-Acetyl-D-mannosamine; D-Galacturonate; Adenosine; Inosine; Glycerol 3-phosphate; Butyrate (n-C4:0); Lactose; Octadecanoate (n-C18:0); Cob(I)alamin; Nicotinate; Deoxyadenosine; D-Serine; D-Glucosamine 6-phosphate; 1,5-Diaminopentane; Octadecenoate (n-C18:1); Cyanate; D-Galactonate; Glycine betaine; Sulfite; L-Ascorbate; Beta-Alanine; Agmatine; Myo-Inositol hexakisphosphate; Phosphonate; Hexanoate (n-C6:0); L-Lyxose; N-Acetylmuramate; Decanoate (n-C10:0); D-Allose; Octanoate (n-C8:0); Gamma-butyrobetaine; L-Xylulose; GDP; GTP; Trimethylamine; D-Fructuronate; Maltotriose; Cobinamide; Aerobactin; Coprogen; Methane; Adenosylcobalamin; Propionate (n-C3:0); Nitric oxide; Flavin adenine dinucleotide oxidized; Methanol; Fe(III)dicitrate; Fe(III)hydroxamate; Ferrichrome; Fe-enterobactin; Generic ferrioxamine-Fe-III; 3 AMP; Guanosine 3 phosphate; 3 UMP; (R)-Glycerate.

Boundary reactions, extracellular, leaves the system: (enterobacterial common antigen)x4 core oligosaccharide lipid A; D-Malate; Mercury charged 2; Protoheme; Methanesulfonate; 2',3'-Cyclic AMP; 2',3'-Cyclic GMP; 2',3'-Cyclic UMP; Sulfoacetate; Butanesulfonate; Ethanesulfonate; Tyramine; IMP; Fe(III)hydoxamate, unloaded; 2,3-diaminopropionate; Cadmium; Enterochelin; Ferrichrome minus Fe(III); Cys Gly; N,N'-diacetylchitobiose; GMP; Hydrogen peroxide; UMP; Pyridoxamine; Fructoselysine; Phosphoethanolamine KDO(2)-lipid (A); Hepta-acylated core oligosaccharide lipid A (E. coli); Ethanolamine; Hexadecanoate (n-C16:0); D-Glucarate; D-Alanine; D-Mannitol; Maltose; (R)-Pantothenate; L-Asparagine; Citrate; L-Malate; D-Glucosamine; Myo-Inositol; L-Phenylalanine; L-Threonine; Uridine; Dodecanoate (n-C12:0); Alpha-D-Ribose 5-phosphate; Glycerol 2-phosphate; Hepta-acylated KDO(2)-lipid (A); CMP; Maltohexaose; Cytosine; Ethanol; Sn-Glycero-3-phosphoethanolamine; Phenylacetaldehyde; L-Histidine; Dimethyl sulfoxide; (S)-Propane-1,2-diol; Phenylpropanoate; N-Acetyl-D-glucosamine 1-phosphate; Galactitol; D-Glucuronate 1-phosphate; L-Threonine O-3-phosphate; Formaldehyde; Pyridoxine; N-Acetyl-D-galactosamine; Sulfur dioxide; Dimethyl sulfide; N-Acetyl-D-galactosamine 1-phosphate; Hydrogen cyanide; Phosphotyrosine; UDP-N-acetyl-D-glucosamine; UDP-N-acetyl-D-galactosamine; UDPglucose; UDPgalactose; UDP-D-glucuronate; 1,4-alpha-D-glucan; O-Phospho-L-serine; Xanthosine 5'-phosphate; DAMP; DIMP C10H12N4O7P; Isethionic acid; Arsenite; Thiocyanate; Ferric 2,3-dihydroxybenzoylserine; Ferroxamine minus Fe(3); Sn-Glycero-3-phosphocholine; Glycerophosphoglycerol; Sn-Glycero-3-phospho-1-inositol; Glycerophosphoserine; Phenethylamine; 3,4-Dihydroxyphenylacetaldehyde; L-Cysteine; Guanosine; Orotate; 2(alpha-D-Mannosyl)-D-glycerate; L-methionine-R-sulfoxide; DGMP; 4-Hydroxyphenylacetaldehyde; 3-(3-hydroxy-phenyl)propionate; D-Mannose 6-phosphate; Thiosulfate; Nitrous oxide; Maltotetraose; D-Alanyl-D-alanine; DTMP; Lipoate; Pyridoxal; D-Glucose 1-phosphate; L-Prolinylglycine; Beta D-Galactose; DUMP; (R)-Propane-1,2-diol; Superoxide anion; Alpha-D-Galactose 1-phosphate; DCMP; 2',3'-Cyclic CMP; 3 CMP; Urate; Shikimate; Coprogen unloaded (no Fe(III)); Silver; D-Cysteine; O-Acetyl-L-serine; Cu+; Aerobactin minus Fe3; Dopamine; D-tartrate; L-Galactonate; L-Homoserine; D-Carnitine; L-alanine-D-glutamate-meso-2,6-diaminoheptanedioate-D-alanine; 5-Dehydro-D-gluconate; L-alanine-D-glutamate-meso-2,6-diaminoheptanedioate; Psicoselysine; N-Acetyl-D-glucosamine(anhydrous)N-Acetylmuramic acid; Propanal; L-alanine-D-glutamate; 5-Methylthio-D-ribose; L-alanine-L-glutamate; Tetracycline; Minocycline; Arbutin; D-Xylonate; (2R,4S)-2-methyl-2,3,3,4-tetrahydroxytetrahydrofuran; Doxorubicin; 2,3-Dihydroxypropane-1-sulfonate; Cesium ion; Fusidic acid; Methylphosphonic acid; Chloramphenicol; Novobiocin; 2 Deoxy D glucose.

Boundary reactions, extracellular, leaves the system: Sulphoquinovose; 4-aminobenzoyl-glutamate; Rifampin; 1-O-methyl-Beta-D-glucuronate; Quinate; 3-Hydroxypropanoate; 2-Oxobutanoate; Glyoxylate; Glycogen; Gamma-glutamyl-gamma aminobutyric acid; 4-Hydroxybenzoate; Oxalate; N-Acetyl-L-glutamate; D-Glutamate; L-Citrulline; Hydroxylamine; Gly asp L; Gly glu L; L alanylglycine; Gly pro L; Ala L asp L; Ala Gln; Ala L glu L; Ala His; Ala Leu; Ala L Thr L; Gly asn L; Gly Gln; Gly Met; Met L ala L.

Boundary reactions, cytoplasm, leaves the system: Uracil.

Boundary reactions, extracellular, closed by default: Nitrite.